# Naphthalene degradation - Streptomyces malaysiensis subsp. malaysiensis DSM 4137
KEGG pathway smal00626
Organism: Streptomyces malaysiensis subsp. malaysiensis DSM 4137 (Prokaryotes > Bacteria > Actinomycetota > Streptomyces)
Genes are placed on KEGG's reference pathway by orthology. The organism may not use every step.
Class: Metabolism > Xenobiotics biodegradation and metabolism

## Reactions
- 1-Hydroxymethylnaphthalene => 1-Naphthaldehyde. 1-Hydroxymethylnaphthalene + NAD+ <=> 1-Naphthaldehyde + NADH + H+ (R06917, EC 1.1.1.1). Catalysed by S-(hydroxymethyl)glutathione dehydrogenase / alcohol dehydrogenase: SMALA_2251; alcohol dehydrogenase, propanol-preferring: SMALA_2690, SMALA_1058.
- (2-Naphthyl)methanol => 2-Naphthaldehyde. (2-Naphthyl)methanol + NAD+ <=> 2-Naphthaldehyde + NADH + H+ (R06927, EC 1.1.1.1). Catalysed by S-(hydroxymethyl)glutathione dehydrogenase / alcohol dehydrogenase: SMALA_2251; alcohol dehydrogenase, propanol-preferring: SMALA_2690, SMALA_1058.
